One subsystem of KBase model GCF_001514435.1, a genome-scale metabolic model of Streptococcus thermophilus: 28 reactions and 34 genes.
The model file names no subsystems; reactions are grouped by the subsystem or pathway that their identifiers have in BiGG, VMH, KEGG or MetaCyc, so a group may be only a fragment of its pathway.

1. Urea transport via facilitate diffusion
   Urea [extracellular space] <=> Urea [cytosol]
   Genes: AVT04_RS03430

2. D-glucosamine transport via PEP:Pyr PTS
   Phosphoenolpyruvate [cytosol] + GLUM [extracellular space] <=> Pyruvate [cytosol] + D-Glucosamine phosphate [cytosol]
   Genes: AVT04_RS08540

3. D-fructose transport via PEP:Pyr PTS
   Phosphoenolpyruvate [cytosol] + D-Fructose [extracellular space] <=> Pyruvate [cytosol] + D-fructose-1-phosphate [cytosol]
   Genes: AVT04_RS08540

4. mannitol transport via PEP:Pyr PTS
   Phosphoenolpyruvate [cytosol] + D-Mannitol [extracellular space] <=> Pyruvate [cytosol] + D-mannitol-1-phosphate [cytosol]
   Genes: AVT04_RS08540

5. maltose transport via PEP:Pyr PTS
   Phosphoenolpyruvate [cytosol] + Maltose [extracellular space] <=> Pyruvate [cytosol] + maltose-6-phosphate [cytosol]
   Genes: AVT04_RS08540 and AVT04_RS03850 and AVT04_RS03855

6. sucrose transport via PEP:Pyr PTS
   Phosphoenolpyruvate [cytosol] + Sucrose [extracellular space] <=> Pyruvate [cytosol] + 6-Phosphosucrose [cytosol]
   Genes: AVT04_RS08540 and AVT04_RS06400

7. Galactitol transport via PEP:Pyr PTS
   Phosphoenolpyruvate [cytosol] + Dulcose [extracellular space] <=> Pyruvate [cytosol] + Galactitol 1-phosphate [cytosol]
   Genes: AVT04_RS08540

8. N-Acetyl-D-glucosamine transport via PEP:Pyr PTS
   Phosphoenolpyruvate [cytosol] + N-Acetyl-D-glucosamine [extracellular space] <=> Pyruvate [cytosol] + N-Acetyl-D-glucosamine 6-phosphate [cytosol]
   Genes: AVT04_RS08540

9. arbutin transport via PEP:Pyr PTS
   Phosphoenolpyruvate [cytosol] + Ursin [extracellular space] <=> Pyruvate [cytosol] + Arbutin-6P [cytosol]
   Genes: AVT04_RS08540

10. D-sorbitol transport via PEP:Pyr PTS
   Phosphoenolpyruvate [cytosol] + Sorbitol [extracellular space] <=> Pyruvate [cytosol] + Sorbitol 6-phosphate [cytosol]
   Genes: AVT04_RS08540

11. D-mannose transport via PEP:Pyr PTS
   Phosphoenolpyruvate [cytosol] + D-Mannose [extracellular space] <=> Pyruvate [cytosol] + D-mannose-6-phosphate [cytosol]
   Genes: AVT04_RS03240 or (AVT04_RS08540 and AVT04_RS03235 and AVT04_RS03230)

12. D-glucose transport via PEP:Pyr PTS
   D-Glucose [extracellular space] + Phosphoenolpyruvate [cytosol] <=> Pyruvate [cytosol] + D-glucose-6-phosphate [cytosol]
   Genes: AVT04_RS08540 or (AVT04_RS03850 and AVT04_RS03855)

13. trehalose transport via PEP:Pyr PTS
   Phosphoenolpyruvate [cytosol] + TRHL [extracellular space] <=> Pyruvate [cytosol] + Trehalose 6-phosphate [cytosol]
   Genes: AVT04_RS08540 and AVT04_RS05640

14. nonpolar-amino-acid-transporting ATPase, EC 3.6.3.22
   H2O [cytosol] + ATP [cytosol] + L-Leucine [extracellular space] => ADP [cytosol] + Phosphate [cytosol] + H+ [cytosol] + L-Leucine [cytosol]
   Genes: AVT04_RS03080 or AVT04_RS03090 or AVT04_RS03085 or AVT04_RS03095 or AVT04_RS03100

15. nonpolar-amino-acid-transporting ATPase, EC 3.6.3.22
   H2O [cytosol] + ATP [cytosol] + L-Methionine [extracellular space] => ADP [cytosol] + Phosphate [cytosol] + L-Methionine [cytosol] + H+ [cytosol]
   Genes: AVT04_RS03370 and AVT04_RS03355 and AVT04_RS06855

16. spermidine transport via ABC system, EC 3.6.3.31
   H2O [cytosol] + ATP [cytosol] + Spermidine [extracellular space] => ADP [cytosol] + Phosphate [cytosol] + H+ [cytosol] + Spermidine [cytosol]
   Genes: AVT04_RS07335 and AVT04_RS07330 and AVT04_RS07340 and AVT04_RS07325

17. D-methionine transport via ABC system, EC 7.4.2.j
   H2O [cytosol] + ATP [cytosol] + D-Methionine [extracellular space] => ADP [cytosol] + Phosphate [cytosol] + H+ [cytosol] + D-Methionine [cytosol]
   Genes: AVT04_RS03370 and AVT04_RS03355 and AVT04_RS06855

18. putrescine transport via ABC system, EC 3.6.3.31
   H2O [cytosol] + ATP [cytosol] + Putrescine [extracellular space] => ADP [cytosol] + Phosphate [cytosol] + H+ [cytosol] + Putrescine [cytosol]
   Genes: AVT04_RS07335 and AVT04_RS07330 and AVT04_RS07340 and AVT04_RS07325

19. ATP phosphohydrolase (polar-amino-acid-importing), EC 3.6.3.21
   H2O [cytosol] + ATP [cytosol] + L-Cysteine [extracellular space] => ADP [cytosol] + Phosphate [cytosol] + H+ [cytosol] + L-Cysteine [cytosol]
   Genes: AVT04_RS03375 and AVT04_RS00555 and AVT04_RS06750

20. ATP phosphohydrolase (disaccharide-importing), EC 3.6.3.18
   H2O [cytosol] + ATP [cytosol] + Amylotriose [extracellular space] => ADP [cytosol] + Phosphate [cytosol] + H+ [cytosol] + Amylotriose [cytosol]
   Genes: AVT04_RS00105

21. Maltose-ABC transport, EC 3.6.3.18, 3.6.3.19, 3.A.1.1.-
   H2O [cytosol] + ATP [cytosol] + Maltose [extracellular space] => ADP [cytosol] + Phosphate [cytosol] + H+ [cytosol] + Maltose [cytosol]
   Genes: AVT04_RS00105

22. Glycine betaine transport via ABC system, EC 3.A.1.12.-
   H2O [cytosol] + ATP [cytosol] + BET [extracellular space] => ADP [cytosol] + Phosphate [cytosol] + H+ [cytosol] + BET [cytosol]
   Genes: AVT04_RS08330 or (AVT04_RS08335 and AVT04_RS08320 and AVT04_RS08325)

23. nonpolar-amino-acid-transporting ATPase, EC 3.6.3.22
   H2O [cytosol] + ATP [cytosol] + L-Proline [extracellular space] => ADP [cytosol] + Phosphate [cytosol] + H+ [cytosol] + L-Proline [cytosol]
   Genes: AVT04_RS08330 or (AVT04_RS08335 and AVT04_RS08325 and AVT04_RS08320)

24. manganese transport in via proton symport, EC 2.A.55.-.-
   Mn2+ [extracellular space] + H+ [extracellular space] => Mn2+ [cytosol] + H+ [cytosol]
   Genes: AVT04_RS01535

25. maltohexaose transport via ABC system
   H2O [cytosol] + ATP [cytosol] + Maltohexaose [extracellular space] => ADP [cytosol] + Phosphate [cytosol] + H+ [cytosol] + Maltohexaose [cytosol]
   Genes: AVT04_RS00105

26. nonpolar-amino-acid-transporting ATPase, EC 3.6.3.22
   H2O [cytosol] + ATP [cytosol] + L-Isoleucine [extracellular space] => ADP [cytosol] + Phosphate [cytosol] + H+ [cytosol] + L-Isoleucine [cytosol]
   Genes: AVT04_RS03080 or AVT04_RS03090 or AVT04_RS03085 or AVT04_RS03095

27. ATP phosphohydrolase (polar-amino-acid-importing), EC 3.6.3.21, 7.4.2.1
   H2O [cytosol] + ATP [cytosol] + L-Glutamine [extracellular space] => ADP [cytosol] + Phosphate [cytosol] + L-Glutamine [cytosol] + H+ [cytosol]
   Genes: AVT04_RS07110 and AVT04_RS07500 and AVT04_RS07495 and AVT04_RS01880

28. nonpolar-amino-acid-transporting ATPase, EC 3.6.3.22
   H2O [cytosol] + ATP [cytosol] + L-Valine [extracellular space] => ADP [cytosol] + Phosphate [cytosol] + H+ [cytosol] + L-Valine [cytosol]
   Genes: AVT04_RS03080 or AVT04_RS03090 or AVT04_RS03085 or AVT04_RS03095

Subsystem: Transport, Inner Membrane